One subsystem of AGORA2 Staphylococcus aureus M1407, a genome-scale metabolic model of Staphylococcus aureus M1407, version 2.01: 5 reactions and 3 genes.

reaction | equation | compartment | EC | gene rule | PMID
beta-fructofuranosidase | H2O + Sucrose 6-phosphate -> D-Fructose + D-Glucose 6-phosphate | cytosol | 3.2.1.26 | - | -
Alpha-Glucosidase | H2O + Maltose -> 2 D-glucose | cytosol | 3.2.1.20 | I895_RS14690 | -
maltose-6-phosphate hydrolase | H2O + Maltose 6-phosphate -> D-Glucose 6-phosphate + D-glucose | cytosol | 3.2.1.122 | - | -
maltose O-acetyltransferase | Acetyl-CoA + Maltose <-> Acetyl-maltose + CoA | cytosol | 2.3.1.79 | I895_RS06625 | -
trehalose-6-phosphate hydrolase | H2O + alpha,alpha-Trehalose 6-phosphate -> D-Glucose 6-phosphate + D-glucose | cytosol | 3.2.1.93 | I895_RS09540 | -

Genes: I895_RS14690, I895_RS06625, I895_RS09540

Subsystem: Starch and sucrose metabolism